Pathway: Lysosome - Cellulomonas sp. C5510
KEGG pathway celc04142
Organism: Cellulomonas sp. C5510 (Prokaryotes > Bacteria > Actinomycetota > Cellulomonas)
Genes are placed on KEGG's reference pathway by orthology. The organism may not use every step.
Class: Cellular Processes > Transport and catabolism

[Genes]
- K5O09_03630: beta-N-acetylhexosaminidase [K12373; EC 3.2.1.52]
- K5O09_08830: glycoside hydrolase family 2 protein [K01192; EC 3.2.1.25]
- K5O09_17380: hypothetical protein [K01192; EC 3.2.1.25]
